Organism: Bos taurus
Category: Metabolite Pathway / Metabolic
Propagated by homology from SMP0032334

Description:
A triglyceride (TG, triacylglycerol, TAG, or triacylglyceride) is an ester derived from glycerol and three fatty acids. Triglycerides are the main constituents of body fat in humans and other animals, as well as vegetable fat. They are also present in the blood to enable the bidirectional transference of adipose fat and blood glucose from the liver, and are a major component of human skin oils. (Wikipedia) De novo biosynthesis of triglycerides is also known as the phosphatidic acid pathway, and it is mainly associated with the liver and adipose tissue. All membrane-localized enzymes are coloured dark green in the image. First, dihydroxyacetone phosphate (or glycerone phosphate) from glycolysis is used by the cytosolic enzyme glycerol-3-phosphate dehydrogenase [NAD(+)] to synthesize sn-glycerol 3-phosphate. Second, the mitochondrial outer membrane enzyme glycerol-3-phosphate acyltransferase esterifies an acyl-group to the sn-1 position of sn-glycerol 3-phosphate to form 1-acyl-sn-glycerol 3-phosphate (lysophosphatidic acid or LPA). The next three steps are localized to the endoplasmic reticulum membrane. The enzyme 1-acyl-sn-glycerol-3-phosphate acyltransferase converts LPA into phosphatidic acid (1,2-diacyl-sn-glycerol 3-phosphate) by esterifying an acyl-group to the sn-2 position of the glycerol backbone. Next, magnesium-dependent phosphatidate phosphatase catalyzes the conversion of phosphatidic acid into diacylglycerol. Last, the enzyme diacylglycerol O-acyltransferase synthesizes triacylglycerol from diacylglycerol and a fatty acyl-CoA.

Proteins:
Glycerol-3-phosphate dehydrogenase [NAD(+)], cytoplasmic (GPD1, Q5EA88)

Metabolites:
Coenzyme A; Decanoyl-CoA; DG(10:0/i-21:0/0:0); Dihydroxyacetone phosphate; Glycerol 3-phosphate; Hydrogen Ion; Isoheneicosanoyl-CoA; LysoPA(10:0/0:0); NAD; NADH; Octanoyl-CoA; PA(10:0/i-21:0); Phosphate; TG(10:0/i-21:0/8:0); Water

Reactions among these elements:
1. Dihydroxyacetone phosphate + NADH => Glycerol 3-phosphate + NAD; catalyst: Glycerol-3-phosphate dehydrogenase [NAD(+)], cytoplasmic (GPD1)
2. Decanoyl-CoA + Glycerol 3-phosphate => Coenzyme A + LysoPA(10:0/0:0); catalyst: Glycerol-3-phosphate acyltransferase (GNPAT), glycerol-3-phosphate acyltransferase
3. LysoPA(10:0/0:0) + Isoheneicosanoyl-CoA => Coenzyme A + PA(10:0/i-21:0); catalyst: 1-Acyl-sn-glycerol-3-phosphate acyltransferase (AGPAT1)
4. PA(10:0/i-21:0) + Water => DG(10:0/i-21:0/0:0) + Phosphate; catalyst: Phosphatidate phosphatase
5. DG(10:0/i-21:0/0:0) + Octanoyl-CoA => TG(10:0/i-21:0/8:0) + Coenzyme A; catalyst: Diacylglycerol O-acyltransferase

References:
PMID 16305752, PMID 16276094, PMID 11860120, PMID 19393038, PMID 11827942, PMID 12077321

Pathway: De Novo Triacylglycerol Biosynthesis TG(10:0/i-21:0/8:0) (SMP0159022, PW160691)